AGORA2 Acinetobacter calcoaceticus PHEA 2: Nucleotide salvage pathway
Organism: Acinetobacter calcoaceticus PHEA 2
3 reactions and 2 genes.

1. Guanine Phosphoribosyltransferase (GUAPRT), EC 2.4.2.22, 2.4.2.7, 2.4.2.8
   Guanine + 5-Phospho-alpha-D-ribose 1-diphosphate → GMP + Diphosphate  (cytosol)
   Genes: g.3519.peg.1863

2. Hypoxanthine Phosphoribosyltransferase (Hypoxanthine) (HXPRT), EC 2.4.2.8
   Hypoxanthine + 5-Phospho-alpha-D-ribose 1-diphosphate → IMP + Diphosphate  (cytosol)
   Genes: g.3519.peg.1863

3. uracil phosphoribosyltransferase (UPPRT), EC 2.4.2.9
   5-Phospho-alpha-D-ribose 1-diphosphate + uracil → Diphosphate + UMP  (cytosol)
   Genes: unknown gene and g.3519.peg.2061